Pyrimidine metabolism in an organism or community that the file does not name
Subsystem of bin80.mdl (vicru93/Community-scale-metabolic-modelling-in-AD), a genome-scale metabolic model of an organism or community that the file does not name. It holds 21 reactions and 12 genes.
The model file names no subsystems; reactions are grouped by the subsystem or pathway that their identifiers have in BiGG, VMH, KEGG or MetaCyc, so a group may be only a fragment of its pathway.

1. ATP:dCDP phosphotransferase (rxn01673_c0), EC 2.7.4.6
   ATP + dCDP ⇌ ADP + dCTP  (cytosol)
   Genes: bin80.fa_assembly.RAST.CDS.951 and bin80.fa_assembly.RAST.CDS.951_mRNA

2. ATP:2'-deoxy-5-hydroxymethylcytidine-5'-diphosphate phosphotransferase (rxn00107_c0), EC 2.7.4.6
   ATP + 2'-Deoxy-5-hydroxymethylcytidine-5'-diphosphate → ADP + 2'-Deoxy-5-hydroxymethylcytidine-5'-triphosphate  (cytosol)
   Genes: bin80.fa_assembly.RAST.CDS.951 and bin80.fa_assembly.RAST.CDS.951_mRNA

3. ATP:dUDP phosphotransferase (rxn01678_c0), EC 2.7.4.6
   ATP + dUDP ⇌ ADP + dUTP  (cytosol)
   Genes: bin80.fa_assembly.RAST.CDS.951 and bin80.fa_assembly.RAST.CDS.951_mRNA

4. ATP:UDP phosphotransferase (rxn00117_c0), EC 2.7.4.6
   ATP + UDP ⇌ ADP + UTP  (cytosol)
   Genes: bin80.fa_assembly.RAST.CDS.951 and bin80.fa_assembly.RAST.CDS.951_mRNA

5. UTP:L-glutamine amido-ligase (ADP-forming) (rxn00412_c0), EC 6.3.4.2
   H2O + ATP + L-Glutamine + UTP → ADP + Phosphate + L-Glutamate + CTP + 2 H+  (cytosol)
   Genes: bin80.fa_assembly.RAST.CDS.203 and bin80.fa_assembly.RAST.CDS.203_mRNA

6. 2'-Deoxyuridine 5'-triphosphate:oxydized-thioredoxin 2'-oxidoreductase (rxn05235_c0), EC 1.17.4.2
   CTP + trdrd → H2O + dCTP + trdox  (cytosol)
   Genes: bin80.fa_assembly.RAST.CDS.296_mRNA and bin80.fa_assembly.RAST.CDS.296

7. NADPH:oxidized-thioredoxin oxidoreductase (rxn05289_c0), EC 1.6.4.5, 1.8.1.9
   NADPH + H+ + trdox ⇌ NADP + trdrd  (cytosol)
   Genes: bin80.fa_assembly.RAST.CDS.796 and bin80.fa_assembly.RAST.CDS.796_mRNA and bin80.fa_assembly.RAST.CDS.498_mRNA and bin80.fa_assembly.RAST.CDS.498

8. 2'-Deoxyuridine 5'-triphosphate:oxydized-thioredoxin 2'-oxidoreductase (rxn05236_c0), EC 1.17.4.2
   UTP + trdrd → H2O + dUTP + trdox  (cytosol)
   Genes: bin80.fa_assembly.RAST.CDS.296_mRNA and bin80.fa_assembly.RAST.CDS.296

9. ATP:CDP phosphotransferase (rxn00409_c0), EC 2.7.4.6
   ATP + CDP ⇌ ADP + CTP  (cytosol)
   Genes: bin80.fa_assembly.RAST.CDS.951 and bin80.fa_assembly.RAST.CDS.951_mRNA

10. UTP:ammonia ligase(ADP-forming) (rxn00410_c0), EC 6.3.4.2
   ATP + NH3 + UTP → ADP + Phosphate + CTP + 2 H+  (cytosol)
   Genes: bin80.fa_assembly.RAST.CDS.203 and bin80.fa_assembly.RAST.CDS.203_mRNA

11. ATP:CMP phosphotransferase (rxn00364_c0), EC 2.7.4.25, 2.7.4.14
   CMP + ATP + H+ → ADP + CDP  (cytosol)

12. Orotidine-5'-phosphate:diphosphate phospho-alpha-D-ribosyl-transferase (rxn01362_c0), EC 2.4.2.10
   Orotate + PRPP → PPi + H+ + Orotidylic acid  (cytosol)

13. orotidine-5'-phosphate carboxy-lyase (UMP-forming) (rxn00710_c0), EC 4.1.1.23
   Orotidylic acid + H+ → CO2 + UMP  (cytosol)

14. ATP:UMP phosphotransferase (rxn00119_c0), EC 2.7.4.4, 2.7.4.22, 2.7.4.14
   ATP + H+ + UMP ⇌ ADP + UDP  (cytosol)
   Genes: bin80.fa_assembly.RAST.CDS.207 and bin80.fa_assembly.RAST.CDS.207_mRNA

15. dCDP nucleotidohydrolase (rxn01221_c0), EC 3.6.1.12, 3.6.1.6
   H2O + dCDP → Phosphate + 2 H+ + dCMP  (cytosol)

16. dCMP aminohydrolase (rxn01217_c0), EC 3.5.4.12
   dCMP + H2O + H+ → dUMP + NH3  (cytosol)

17. 5,10-methylenetetrahydrofolate,NADPH:dUMP C-methyltransferase (rxn04464_c0), EC 2.1.1.148
   5-10-Methylenetetrahydrofolate + dUMP + FADH2 → dTMP + FAD + H+ + Tetrahydrofolate  (cytosol)

18. ATP:dTMP phosphotransferase (rxn01513_c0), EC 2.7.4.13, 2.7.4.9, 2.7.4.12
   ATP + H+ + dTMP → ADP + dTDP  (cytosol)

19. ATP:dTDP phosphotransferase (rxn01512_c0), EC 2.7.4.6
   ATP + dTDP ⇌ ADP + TTP  (cytosol)
   Genes: bin80.fa_assembly.RAST.CDS.951 and bin80.fa_assembly.RAST.CDS.951_mRNA

20. Carbamoyl-phosphate:L-aspartate carbamoyltransferase (rxn01018_c0), EC 2.1.3.2
   L-Aspartate + Carbamoylphosphate → Phosphate + H+ + N-Carbamoyl-L-aspartate  (cytosol)

21. (S)-Dihydroorotate amidohydrolase (rxn01465_c0), EC 3.5.2.3
   N-Carbamoyl-L-aspartate + H+ → H2O + S-Dihydroorotate  (cytosol)